Carbon fixation in photosynthetic organisms in Anaeromassilibacillus sp. An172 (metagenomic species pangenome msp_1335)
Subsystem of Gut microbiome atlas model msp_1335, a genome-scale metabolic model of Anaeromassilibacillus sp. An172 (metagenomic species pangenome msp_1335). It holds 3 reactions.
The model file names no subsystems; reactions are grouped by the subsystem or pathway that their identifiers have in BiGG, VMH, KEGG or MetaCyc, so a group may be only a fragment of its pathway.

- Phosphate + H+ + D-fructose-6-phosphate → H2O + Acetylphosphate + D-Erythrose4-phosphate in the cytosol. D-Fructose-6-phosphate D-erythrose-4-phosphate-lyase (EC 4.1.2.9, 4.1.2.22), no gene assigned.
- D-fructose-6-phosphate + Glyceraldehyde3-phosphate ⇌ D-Xylulose5-phosphate + D-Erythrose4-phosphate in the cytosol. D-Fructose 6-phosphate:D-glyceraldehyde-3-phosphate glycolaldehyde (EC 2.2.1.1), no gene assigned.
- Sedoheptulose 1,7-bisphosphate ⇌ Glycerone-phosphate + D-Erythrose4-phosphate in the cytosol. Sedoheptulose 1,7-bisphosphate D-glyceraldehyde-3-phosphate-lyase (EC 4.1.2.13), no gene assigned.